699036.5 (emmamglass/PATHGENN): Histidine metabolism
Organism: Clostridioides difficile CF5
13 reactions and 21 genes.
The model file names no subsystems; reactions are grouped by the subsystem or pathway that their identifiers have in BiGG, VMH, KEGG or MetaCyc, so a group may be only a fragment of its pathway.
Identifiers like abi:Aboo_1291 are KEGG genes, often of other species, which seem to stand in for this genome's matching genes.

reaction | equation | compartment | EC | gene rule | PMID
4-imidazolone-5-propanoate amidohydrolase | 4-Imidazolone-5-propanoate + H2O => N-Formimino-L-glutamate | cytosol | 3.5.2.7 | abi:Aboo_1291 or tpk:JO40_03860 | -
5-Formiminotetrahydrofolate:L-glutamate N-formiminotransferase | 5-Formiminotetrahydrofolate + L-Glutamate <=> Tetrahydrofolate + N-Formimino-L-glutamate | cytosol | 2.1.2.5 | bbau:AEM51_01765 | -
Imidazole acetaldehyde:NAD+ oxidoreductase | Imidazole acetaldehyde + H2O + NAD <=> 4-Imidazoleacetate + NADH + 2 H+ | cytosol | 1.2.1.3 | cdc:CD196_2070 | -
Phosphoribosyladenosine Triphosphate:Pyrophosphate Phosphoribosyltransferase | ATP + PRPP => Phosphoribosyl-ATP + PPi + H+ | cytosol | 2.4.2.17 | cdc:CD196_1419 or cdf:CD630_15480 | -
Phosphoribosyl-Atp Pyrophosphatase | H2O + Phosphoribosyl-ATP => Phosphoribosyl-AMP + PPi + 2 H+ | cytosol | 3.6.1.31 | cdf:CD630_15540 | -
1-(5-phospho-D-ribosyl)-AMP 1,6-hydrolase | H2O + Phosphoribosyl-AMP <=> phosphoribosylformiminoaicar-phosphate | cytosol | 3.5.4.19 | cdf:CD630_15540 | -
1-(5-Phosphoribosyl)-5-[(5-Phosphoribosylamino)Methylideneamino]Imidazole-4-Carboxamide Ketol-Isomerase | phosphoribosylformiminoaicar-phosphate <=> phosphoribulosylformimino-AICAR-phosphate | cytosol | 5.3.1.16 | cdf:CD630_15520 | -
GLUTAMIDOTRANS-RXN | L-Glutamine + phosphoribulosylformimino-AICAR-phosphate => L-Glutamate + H+ + D-erythro-imidazol-glycerol-phosphate + AICAR | cytosol | 2.4.2.-, 4.1.3.-, 4.3.2.10 | cdf:CD630_15510 or cdf:CD630_15530 | -
5-Amino-2-oxopentanoate:2-oxoglutarate aminotransferase | imidazole acetol-phosphate + L-Glutamate <=> L-histidinol-phosphate + 2-Oxoglutarate | cytosol | 2.6.1.9 | cdf:CD630_22000 or tep:TepRe1_2041 or cdf:CD630_15490 | -
HISTIDPHOS-RXN | H2O + L-histidinol-phosphate => Phosphate + L-Histidinol | cytosol | 3.1.3.15 | cdf:CD630_10690 or cdf:CD630_21910 or meku:HUW50_06775 or ert:EUR_24750 or pste:PSTEL_21570 or cdc:CD196_0683 | -
Histidinol dehydrogenase | L-Histidinol + NAD <=> NADH + H+ + L-Histidinal | cytosol | 1.1.1.23 | cdf:CD630_15820 | -
Histidinal dehydrogenase | NAD + L-Histidinal + H2O <=> NADH + 2 H+ + L-Histidine | cytosol | 1.1.1.23 | cdf:CD630_15820 | -
D-erythro-1-(Imidazol-4-yl)glycerol 3-phosphate hydro-lyase | D-erythro-imidazol-glycerol-phosphate => H2O + imidazole acetol-phosphate | cytosol | 4.2.1.19 | cdf:CD630_15500 | -